Arginine and proline metabolism in Streptococcus pneumoniae 2071004
Subsystem of AGORA2 Streptococcus pneumoniae 2071004, a genome-scale metabolic model of Streptococcus pneumoniae 2071004, version 2.01. It holds 14 reactions and 10 genes.

- 5-Deoxyadenosine + H2O → 5-deoxyribose + Adenine in the cytosol. 5-deoxyadenosine nuclosidase, no gene assigned.
- S-Adenosyl-L-methionine + H+ → S-Adenosylmethioninamine + CO2 in the cytosol. Adenosylmethionine Decarboxylase (EC 4.1.1.50), no gene assigned.
- L-arginine + H2O → L-citrulline + Ammonium in the cytosol. Arginine deiminase (EC 3.5.3.6), encoded by AMCSP07_RS13225.
- L-arginine + H+ → agmatinium(2+) + CO2 in the cytosol. arginine decarboxylase (EC 4.1.1.19), encoded by AMCSP07_RS07430.
- agmatinium(2+) + H2O → N-Carbamoylputrescine + Ammonium in the cytosol. Agmantine deiminase (EC 3.5.3.12), encoded by AMCSP07_RS07460.
- ATP + CO2 + Ammonium ⇌ ADP + Carbamoyl phosphate + 2 H+ in the cytosol. Carbamate kinase (EC 2.7.2.2), encoded by AMCSP07_RS13235.
- 2-Oxoglutarate + erythro-4-hydroxy-L-glutamate(1-) → 4-hydroxy-2-oxoglutarate(2-) + L-glutamate in the cytosol. L-Erythro-4-Hydroxyglutamate:2-Oxoglutarate Aminotransferase (EC 2.6.1.1), encoded by AMCSP07_RS10190.
- 4-hydroxy-2-oxoglutarate(2-) ⇌ glyoxylate + Pyruvate in the cytosol. 2-dehydro-3-deoxy-phosphogluconate aldolase (EC 4.1.2.14), encoded by AMCSP07_RS04770 and AMCSP07_RS04770.
- ATP + L-glutamate → ADP + L-Glutamate 5-phosphate in the cytosol. glutamate 5-kinase (EC 2.7.2.11), encoded by 914135.3.890.peg.
- L-Glutamate 5-phosphate + H+ + NADPH ⇌ L-Glutamate 5-semialdehyde + NADP+ + phosphate in the cytosol. Glutamate-5-semialdehyde dehydrogenase, reversible (EC 1.2.1.41), encoded by 914135.3.891.peg.
- 5-Methylthioadenosine + H2O → 5-Methylthio-D-ribose + Adenine in the cytosol. methylthioadenosine nucleosidase (EC 3.2.2.16), encoded by AMCSP07_RS07805 and AMCSP07_RS07805.
- 2-Oxoglutarate + Ornithine → L-Glutamate 5-semialdehyde + L-glutamate in the cytosol. ornithine transaminase (EC 2.6.1.13), no gene assigned.
- NADP+ + L-proline ⇌ 1-Pyrroline-5-carboxylate + 2 H+ + NADPH in the cytosol. L-ProlineNADP+ 5-oxidoreductase (EC 1.5.1.2), encoded by AMCSP07_RS07515.
- NAD+ + L-proline → 1-Pyrroline-5-carboxylate + 2 H+ + NADH in the cytosol. L-ProlineNAD+ 5-Oxidoreductase (EC 1.5.1.2, 1.5.99.8), encoded by AMCSP07_RS07515.